One subsystem of AGORA2 Escherichia coli EC1735, a genome-scale metabolic model of Escherichia coli EC1735, version 2.01: 15 reactions and 20 genes.

1. Erythrose 4-phosphate dehydrogenase, EC 1.2.1.72
   D-Erythrose 4-phosphate + Water + Nicotinamide adenine dinucleotide <=> 4-Phospho-D-erythronate + 2 proton + Nicotinamide adenine dinucleotide - reduced  (cytosol)
   Genes: (BE10_RS15715 or BE10_RS13785) or (WP_000218480.1 or BE10_RS07695)

2. Erythronate 4-phosphate (4per) dehydrogenase, EC 1.1.1.290
   4-Phospho-D-erythronate + Nicotinamide adenine dinucleotide <=> proton + Nicotinamide adenine dinucleotide - reduced + 2-Oxo-3-hydroxy-4-phosphobutanoate  (cytosol)
   Genes: 1005537.3.3080_3.peg

3. O-Phospho-4-hydroxy-L-threonine:2-oxoglutarate aminotransferase, EC 2.6.1.52
   L-glutamate + 2-Oxo-3-hydroxy-4-phosphobutanoate <=> 2-Oxoglutarate + O-Phospho-4-hydroxy-L-threonine  (cytosol)
   Genes: 1005537.3.1114.peg

4. 4-Hydroxy-L-threonine synthase, EC 4.2.3.1
   Water + O-Phospho-4-hydroxy-L-threonine => 4-Hydroxy-L-threonine + hydrogenphosphate  (cytosol)
   Genes: BE10_RS24430 or WP_000781063.1

5. NAD-dependent threonine 4-phosphate dehydrogenase, EC 1.1.1.262
   Nicotinamide adenine dinucleotide + O-Phospho-4-hydroxy-L-threonine <=> 2-Amino-3-oxo-4-phosphonooxybutyrate + proton + Nicotinamide adenine dinucleotide - reduced  (cytosol)
   Genes: 1005537.3.139_6.peg

6. 4-hydroxythreonine-4-phosphate dehydrogenase, EC 1.1.1.262
   2-Amino-3-oxo-4-phosphonooxybutyrate + proton => 3-Amino-2-oxopropyl phosphate + Carbon dioxide  (cytosol)
   Genes: BE10_RS24195

7. pyridoxine 5-phosphate synthase, EC 2.6.99.2
   3-Amino-2-oxopropyl phosphate + 1-deoxy-D-xylulose 5-phosphate => 2 Water + proton + Pyridoxine 5-phosphate + hydrogenphosphate  (cytosol)
   Genes: 1005537.3.3355.peg

8. Pyridoxine 5-Phosphate Oxidase, EC 1.4.3.5
   O2 + Pyridoxine 5-phosphate => Hydrogen peroxide + Pyridoxal 5-phosphate  (cytosol)
   Genes: 1005537.3.2230.peg

9. Pyridoxal 5-Phosphate Phosphatase, EC 3.1.3.74
   Water + Pyridoxal 5-phosphate => hydrogenphosphate + Pyridoxal  (cytosol)
   Genes: 1005537.3.916_16.peg

10. Pyridoxal Kinase, EC 2.7.1.35
   ATP + Pyridoxal => ADP + proton + Pyridoxal 5-phosphate  (cytosol)
   Genes: 1005537.3.2228_11.peg or 1005537.3.3207_11.peg

11. pyridoxine 5-phosphate oxidase (anaerboic, EC 1.4.3.5
   Nicotinamide adenine dinucleotide + Pyridoxine 5-phosphate => proton + Nicotinamide adenine dinucleotide - reduced + Pyridoxal 5-phosphate  (cytosol)

12. 4-(phosphonooxy)threonine:NAD oxidoreductase
   Nicotinamide adenine dinucleotide + O-Phospho-4-hydroxy-L-threonine <=> 3-Amino-2-oxopropyl phosphate + Carbon dioxide + Nicotinamide adenine dinucleotide - reduced  (cytosol)
   Genes: BE10_RS24195

13. Pyridoxamine Kinase, EC 2.7.1.35
   ATP + Pyridoxamine => ADP + proton + Pyridoxamine 5-phosphate  (cytosol)
   Genes: (BE10_RS10035 or BE10_RS14470) or (WP_000241671.1 or BE10_RS24435)

14. Pyridoxamine 5-Phosphate Oxidase, EC 1.4.3.5
   Water + O2 + Pyridoxamine 5-phosphate => Hydrogen peroxide + Ammonium + Pyridoxal 5-phosphate  (cytosol)
   Genes: BE10_RS14460

15. Pyridoxine Kinase, EC 2.7.1.35
   ATP + Pyridoxine => ADP + proton + Pyridoxine 5-phosphate  (cytosol)
   Genes: (BE10_RS10035 or BE10_RS14470) or (BE10_RS24435 or WP_000241671.1)

Subsystem: Vitamin B6 metabolism